Nucleotide Salvage Pathway in an organism or community that the file does not name
Subsystem of GCF_042847175.1 (pascalaldo/bigg_models_data), a genome-scale metabolic model of an organism or community that the file does not name. It holds 89 reactions and 80 genes.
The model file names no subsystems; reactions are grouped by the subsystem or pathway that their identifiers have in BiGG, VMH, KEGG or MetaCyc, so a group may be only a fragment of its pathway.

1. Adenylate kinase (ADK1), EC 2.7.4.3
   AMP + ATP <-> 2 ADP  (cytosol)
   Genes: CLOINNGCF_042847175_06155

2. Adentylate kinase (GTP) (ADK3), EC 2.7.4.10, 2.7.4.4
   AMP + GTP <-> ADP + GDP  (cytosol)
   Genes: CLOINNGCF_042847175_06155

3. Adenylate cyclase (ADNCYC), EC 4.6.1.1
   ATP -> CAMP + Diphosphate  (cytosol)
   Genes: CLOINNGCF_042847175_00070 or CLOINNGCF_042847175_07225

4. 3',5'-cyclic-nucleotide phosphodiesterase (PDE1), EC 3.1.4.17, 3.1.4.53
   CAMP + H2O -> AMP + H+  (cytosol)
   Genes: CLOINNGCF_042847175_02630 or CLOINNGCF_042847175_17380

5. ADPribose diphosphatase (ADPRDP), EC 3.6.1.13
   ADPribose + H2O -> AMP + 2 H+ + Alpha-D-Ribose 5-phosphate  (cytosol)
   Genes: CLOINNGCF_042847175_05370 or CLOINNGCF_042847175_07575 or CLOINNGCF_042847175_19695

6. ATP amine hydrolysis (spontaneous) (ATPHs), EC 3.5.4.17, 3.5.4.18
   ATP + H2O + H+ -> ITP + Ammonium  (cytosol)
   Genes: none (spontaneous)

7. Adentylate kinase (ITP) (ADK4)
   AMP + ITP <-> ADP + IDP  (cytosol)
   Genes: CLOINNGCF_042847175_06155

8. Nucleoside triphosphate pyrophosphorylase (itp) (NTPP9), EC 3.6.1.-, 3.6.1.8, 3.6.1.9
   H2O + ITP -> H+ + IMP + Diphosphate  (cytosol)
   Genes: CLOINNGCF_042847175_07260 or CLOINNGCF_042847175_13545

9. 5'-nucleotidase (IMP) (NTD11), EC 3.1.3.5, 3.1.3.99
   H2O + IMP -> Inosine + Phosphate  (cytosol)
   Genes: CLOINNGCF_042847175_11855

10. Inosine hydrolase (INSH), EC 3.2.2.1, 3.2.2.2, 3.2.2.8
   H2O + Inosine -> Hypoxanthine + D-Ribose  (cytosol)
   Genes: CLOINNGCF_042847175_01125

11. Hypoxanthine dehydrogenase (HXAND), EC 1.17.1.4
   H2O + Hypoxanthine + Nicotinamide adenine dinucleotide -> H+ + Nicotinamide adenine dinucleotide - reduced + Xanthine  (cytosol)
   Genes: (CLOINNGCF_042847175_09765 and CLOINNGCF_042847175_09770) or (CLOINNGCF_042847175_09765 and CLOINNGCF_042847175_09770 and CLOINNGCF_042847175_09775)

12. Purine-nucleoside phosphorylase (Xanthosine) (PUNP7), EC 2.4.2.-, 2.4.2.1
   Phosphate + Xanthosine <-> Alpha-D-Ribose 1-phosphate + Xanthine  (cytosol)
   Genes: CLOINNGCF_042847175_04390 or CLOINNGCF_042847175_17580

13. Purine-nucleoside phosphorylase (Adenosine) (PUNP1), EC 2.4.2.1
   Adenosine + Phosphate <-> Adenine + Alpha-D-Ribose 1-phosphate  (cytosol)
   Genes: CLOINNGCF_042847175_01310 or CLOINNGCF_042847175_04390 or CLOINNGCF_042847175_17580

14. Adenine deaminase (ADD), EC 3.5.4.2
   Adenine + H2O + H+ -> Hypoxanthine + Ammonium  (cytosol)
   Genes: CLOINNGCF_042847175_03325 or CLOINNGCF_042847175_16005

15. Hypoxanthine phosphoribosyltransferase (Hypoxanthine) (HXPRT), EC 2.4.2.8
   Hypoxanthine + 5-Phospho-alpha-D-ribose 1-diphosphate -> IMP + Diphosphate  (cytosol)
   Genes: CLOINNGCF_042847175_02215

16. Purine-nucleoside phosphorylase (Inosine) (PUNP5), EC 2.4.2.1, 2.4.2.15
   Inosine + Phosphate <-> Hypoxanthine + Alpha-D-Ribose 1-phosphate  (cytosol)
   Genes: CLOINNGCF_042847175_04390 or CLOINNGCF_042847175_17580

17. Purine-nucleoside phosphorylase (Deoxyinosine) (PUNP6), EC 2.4.2.1, 2.4.2.4
   Deoxyinosine + Phosphate <-> 2-Deoxy-D-ribose 1-phosphate + Hypoxanthine  (cytosol)
   Genes: CLOINNGCF_042847175_04390 or CLOINNGCF_042847175_17580

18. Deoxyuridine phosphorylase (DURIPP), EC 2.4.2.1, 2.4.2.2, 2.4.2.3, 2.4.2.4
   Deoxyuridine + Phosphate <-> 2-Deoxy-D-ribose 1-phosphate + Uracil  (cytosol)
   Genes: CLOINNGCF_042847175_04390 or CLOINNGCF_042847175_12100

19. Purine-nucleoside phosphorylase (Deoxyadenosine) (PUNP2), EC 2.4.2.1
   Deoxyadenosine + Phosphate <-> 2-Deoxy-D-ribose 1-phosphate + Adenine  (cytosol)
   Genes: CLOINNGCF_042847175_04390 or CLOINNGCF_042847175_17580

20. Purine-nucleoside phosphorylase (Deoxyguanosine) (PUNP4), EC 2.4.2.1, 2.4.2.4
   Deoxyguanosine + Phosphate <-> 2-Deoxy-D-ribose 1-phosphate + Guanine  (cytosol)
   Genes: CLOINNGCF_042847175_04390 or CLOINNGCF_042847175_17580

21. Thymidine phosphorylase (TMDPP), EC 2.4.2.2, 2.4.2.4
   Phosphate + Thymidine <-> 2-Deoxy-D-ribose 1-phosphate + Thymine  (cytosol)
   Genes: CLOINNGCF_042847175_12100

22. Guanine deaminase (GUAD), EC 3.5.4.3
   Guanine + H2O + H+ -> Ammonium + Xanthine  (cytosol)
   Genes: CLOINNGCF_042847175_15645

23. Xanthine phosphoribosyltransferase (XPPT), EC 2.4.2.22, 2.4.2.8
   5-Phospho-alpha-D-ribose 1-diphosphate + Xanthine -> Diphosphate + Xanthosine 5'-phosphate  (cytosol)
   Genes: CLOINNGCF_042847175_19090

24. Guanine phosphoribosyltransferase (GUAPRT), EC 2.4.2.22, 2.4.2.7, 2.4.2.8
   Guanine + 5-Phospho-alpha-D-ribose 1-diphosphate -> GMP + Diphosphate  (cytosol)
   Genes: CLOINNGCF_042847175_02215

25. Guanylate kinase (GMP:ATP) (GK1), EC 2.7.4.8
   ATP + GMP <-> ADP + GDP  (cytosol)
   Genes: CLOINNGCF_042847175_06525

26. Purine-nucleoside phosphorylase (Guanosine) (PUNP3), EC 2.4.2.1, 2.4.2.15
   Guanosine + Phosphate <-> Guanine + Alpha-D-Ribose 1-phosphate  (cytosol)
   Genes: CLOINNGCF_042847175_04390 or CLOINNGCF_042847175_17580

27. Pyrimidine-nucleoside phosphorylase (uracil) (PYNP2r), EC 2.4.2.2, 2.4.2.3
   Phosphate + Uridine <-> Alpha-D-Ribose 1-phosphate + Uracil  (cytosol)
   Genes: CLOINNGCF_042847175_12100 or CLOINNGCF_042847175_18780

28. Uracil phosphoribosyltransferase (UPPRT), EC 2.4.2.9
   5-Phospho-alpha-D-ribose 1-diphosphate + Uracil -> Diphosphate + UMP  (cytosol)
   Genes: CLOINNGCF_042847175_04630 or CLOINNGCF_042847175_08765

29. 5'-nucleotidase (UMP) (NTD2), EC 3.1.3.5
   H2O + UMP -> Phosphate + Uridine  (cytosol)
   Genes: CLOINNGCF_042847175_04550

30. Uridine kinase  ATPUridine (URIK1), EC 2.7.1.213, 2.7.1.48
   ATP + Uridine -> ADP + H+ + UMP  (cytosol)
   Genes: CLOINNGCF_042847175_07330 or CLOINNGCF_042847175_20105

31. UMP kinase (UMPK), EC 2.7.4.14, 2.7.4.22, 2.7.4.4
   ATP + UMP <-> ADP + UDP  (cytosol)
   Genes: CLOINNGCF_042847175_11675 or CLOINNGCF_042847175_12310

32. Uridine kinase (GTP:Uridine) (URIK2), EC 2.7.1.48
   GTP + Uridine -> GDP + H+ + UMP  (cytosol)
   Genes: CLOINNGCF_042847175_07330 or CLOINNGCF_042847175_20105

33. Adenine phosphoribosyltransferase (ADPT), EC 2.4.2.7, 2.4.2.8
   Adenine + 5-Phospho-alpha-D-ribose 1-diphosphate -> AMP + Diphosphate  (cytosol)
   Genes: CLOINNGCF_042847175_19920

34. Cytidine deaminase (CYTD), EC 3.5.4.5
   Cytidine + H2O + H+ -> Ammonium + Uridine  (cytosol)
   Genes: CLOINNGCF_042847175_11545

35. ATP:cytidine 5'-phosphotransferase (CYTDK1), EC 2.7.1.213, 2.7.1.48
   ATP + Cytidine -> ADP + CMP + H+  (cytosol)
   Genes: CLOINNGCF_042847175_07330 or CLOINNGCF_042847175_20105

36. Cytidine kinase (GTP) (CYTDK2), EC 2.7.1.213, 2.7.1.48
   Cytidine + GTP -> CMP + GDP + H+  (cytosol)
   Genes: CLOINNGCF_042847175_07330 or CLOINNGCF_042847175_20105

37. Cytidylate kinase (CMP) (CYTK1), EC 2.7.4.14, 2.7.4.25
   ATP + CMP <-> ADP + CDP  (cytosol)
   Genes: CLOINNGCF_042847175_11675

38. Nucleoside-diphosphate kinase (ATP:CDP) (NDPK3), EC 2.7.4.6
   ATP + CDP <-> ADP + CTP  (cytosol)
   Genes: CLOINNGCF_042847175_13905

39. Nucleoside triphosphate pyrophosphorylase (ctp) (NTPP4), EC 3.6.1.65, 3.6.1.8, 3.6.1.9
   CTP + H2O -> CMP + H+ + Diphosphate  (cytosol)
   Genes: CLOINNGCF_042847175_02640

40. Ribonucleoside triphosphate reductase  CTP (RNTR3), EC 1.17.4.2
   CTP + Reduced thioredoxin -> DCTP + H2O + Oxidized thioredoxin  (cytosol)
   Genes: CLOINNGCF_042847175_00170 or CLOINNGCF_042847175_07840 or CLOINNGCF_042847175_12195

41. DCTP deaminase (DCTPD), EC 3.5.4.13
   DCTP + H2O + H+ -> DUTP + Ammonium  (cytosol)
   Genes: CLOINNGCF_042847175_04530

42. DUTP diphosphatase (DUTPDP), EC 3.6.1.-, 3.6.1.23, 3.6.1.9
   DUTP + H2O -> DUMP + H+ + Diphosphate  (cytosol)
   Genes: CLOINNGCF_042847175_13185

43. 5'-nucleotidase (dUMP) (NTD1), EC 3.1.3.5, 3.1.3.89
   DUMP + H2O -> Deoxyuridine + Phosphate  (cytosol)
   Genes: CLOINNGCF_042847175_04550

44. Deoxyuridine kinase (ATP:Deoxyuridine) (DURIK1), EC 2.7.1.145, 2.7.1.21
   ATP + Deoxyuridine -> ADP + DUMP + H+  (cytosol)
   Genes: CLOINNGCF_042847175_09265

45. Uridylate kinase (dUMP) (URIDK2r), EC 2.7.4.13, 2.7.4.4, 2.7.4.9
   ATP + DUMP <-> ADP + DUDP  (cytosol)
   Genes: CLOINNGCF_042847175_09890 or CLOINNGCF_042847175_11675 or CLOINNGCF_042847175_12310

46. Nucleoside-diphosphate kinase (ATP:dUDP) (NDPK6), EC 2.7.4.6
   ATP + DUDP <-> ADP + DUTP  (cytosol)
   Genes: CLOINNGCF_042847175_13905

47. Nucleoside-diphosphate kinase (ATP:dCDP) (NDPK7), EC 2.7.4.6
   ATP + DCDP <-> ADP + DCTP  (cytosol)
   Genes: CLOINNGCF_042847175_13905

48. Nucleoside triphosphate pyrophosphorylase (dctp) (NTPP3), EC 3.6.1.12, 3.6.1.65, 3.6.1.9
   DCTP + H2O -> DCMP + H+ + Diphosphate  (cytosol)
   Genes: CLOINNGCF_042847175_02640 or CLOINNGCF_042847175_09140

49. Cytidylate kinase (dCMP) (CYTK2), EC 2.7.4.13, 2.7.4.14, 2.7.4.25
   ATP + DCMP <-> ADP + DCDP  (cytosol)
   Genes: CLOINNGCF_042847175_11675

50. Pyruvate kinase(4) (PYK4), EC 2.7.1.40
   CDP + H+ + Phosphoenolpyruvate -> CTP + Pyruvate  (cytosol)
   Genes: CLOINNGCF_042847175_06295

51. Ribonucleoside-diphosphate reductase (CDP) (RNDR3), EC 1.17.4.1
   CDP + Reduced thioredoxin -> DCDP + H2O + Oxidized thioredoxin  (cytosol)
   Genes: CLOINNGCF_042847175_03230 or CLOINNGCF_042847175_03965 or CLOINNGCF_042847175_05910 or CLOINNGCF_042847175_07730 or CLOINNGCF_042847175_12195 or CLOINNGCF_042847175_16350 or (CLOINNGCF_042847175_16340 and CLOINNGCF_042847175_16345)

52. Deoxycytidine deaminase (DCYTD), EC 3.5.4.5
   Deoxycytidine + H2O + H+ -> Deoxyuridine + Ammonium  (cytosol)
   Genes: CLOINNGCF_042847175_04530 or CLOINNGCF_042847175_11545

53. Deoxyguanylate kinase (dGMP:ATP) (DGK1), EC 2.7.4.12, 2.7.4.13, 2.7.4.8
   ATP + DGMP <-> ADP + DGDP  (cytosol)
   Genes: CLOINNGCF_042847175_06525

54. Nucleoside-diphosphate kinase (ATP:dGDP) (NDPK5), EC 2.7.4.6
   ATP + DGDP <-> ADP + DGTP  (cytosol)
   Genes: CLOINNGCF_042847175_13905

55. Nucleoside triphosphate tripolyhydrolase (NTPTP1), EC 3.1.5.1
   DGTP + H2O -> Deoxyguanosine + Inorganic triphosphate  (cytosol)
   Genes: CLOINNGCF_042847175_03985

56. Diguanylate cyclase (DGUNC)
   2 GTP -> Cyclic diguanosine monophosphate + 2 Diphosphate  (cytosol)
   Genes: CLOINNGCF_042847175_01000 or CLOINNGCF_042847175_04665 or CLOINNGCF_042847175_06760 or CLOINNGCF_042847175_07130 or CLOINNGCF_042847175_08235 or CLOINNGCF_042847175_10685 or CLOINNGCF_042847175_13170 or CLOINNGCF_042847175_13175 or CLOINNGCF_042847175_13445 or CLOINNGCF_042847175_15445 or CLOINNGCF_042847175_17385 or CLOINNGCF_042847175_19570 or CLOINNGCF_042847175_20365 or CLOINNGCF_042847175_21615

57. GTP amine hydrolysis (spontaneous) (GTPHs)
   GTP + H2O + H+ -> Ammonium + XTP  (cytosol)
   Genes: none (spontaneous)

58. Nucleoside triphosphate pyrophosphorylase (xtp) (NTPP11), EC 3.6.1.-, 3.6.1.66
   H2O + XTP -> H+ + Diphosphate + Xanthosine 5'-phosphate  (cytosol)
   Genes: CLOINNGCF_042847175_07260 or CLOINNGCF_042847175_13545

59. Guanylate cyclase (GUACYC), EC 4.6.1.1, 4.6.1.2
   GTP -> 3',5'-Cyclic GMP + Diphosphate  (cytosol)
   Genes: CLOINNGCF_042847175_02410 or CLOINNGCF_042847175_07225 or CLOINNGCF_042847175_10685 or CLOINNGCF_042847175_13175 or CLOINNGCF_042847175_18020 or CLOINNGCF_042847175_20365

60. 3',5'-cyclic-nucleotide phosphodiesterase (PDE4), EC 3.1.4.17, 3.1.4.35
   3',5'-Cyclic GMP + H2O -> GMP + H+  (cytosol)
   Genes: CLOINNGCF_042847175_02630 or CLOINNGCF_042847175_07670 or CLOINNGCF_042847175_17380 or CLOINNGCF_042847175_17385 or CLOINNGCF_042847175_20365

61. Linear diguanylate phosphodiesterase (LDGUNPD)
   5-Phosphoguanylyl(3->5)guanosine + H2O -> 2 GMP + H+  (cytosol)
   Genes: CLOINNGCF_042847175_06760

62. Nucleoside-diphosphate kinase (ATP:GDP) (NDPK1), EC 2.7.4.6
   ATP + GDP <-> ADP + GTP  (cytosol)
   Genes: CLOINNGCF_042847175_13905

63. Nucleoside-diphosphate kinase (ATP:UDP) (NDPK2), EC 2.7.4.6
   ATP + UDP <-> ADP + UTP  (cytosol)
   Genes: CLOINNGCF_042847175_13905

64. Nucleoside triphosphate pyrophosphorylase (utp) (NTPP8), EC 3.6.1.8, 3.6.1.9
   H2O + UTP -> H+ + Diphosphate + UMP  (cytosol)
   Genes: CLOINNGCF_042847175_14575

65. Ribonucleoside triphosphate reductase  UTP (RNTR4), EC 1.17.4.2
   Reduced thioredoxin + UTP -> DUTP + H2O + Oxidized thioredoxin  (cytosol)
   Genes: CLOINNGCF_042847175_00170 or CLOINNGCF_042847175_07840 or CLOINNGCF_042847175_12195

66. Nicotinate-nucleotide adenylyltransferase (NNATr), EC 2.7.7.1, 2.7.7.18
   ATP + H+ + Nicotinate D-ribonucleotide <-> Deamino-NAD+ + Diphosphate  (cytosol)
   Genes: CLOINNGCF_042847175_12630

67. 5'-nucleotidase (AMP) (NTD7), EC 3.1.3.5
   AMP + H2O -> Adenosine + Phosphate  (cytosol)
   Genes: CLOINNGCF_042847175_11855

68. Adenosine kinase (ADNK1), EC 2.7.1.20, 2.7.1.74
   Adenosine + ATP -> ADP + AMP + H+  (cytosol)
   Genes: CLOINNGCF_042847175_06155

69. Nucleoside-triphosphatase (GTP) (NTP3), EC 3.6.1.15, 3.6.1.5, 3.6.5.1, 3.6.5.2, 3.6.5.3, 3.6.5.4, 3.6.5.5, 3.6.5.6
   GTP + H2O -> GDP + H+ + Phosphate  (cytosol)
   Genes: CLOINNGCF_042847175_15775 or CLOINNGCF_042847175_17120 or CLOINNGCF_042847175_19830 or CLOINNGCF_042847175_21695 or (CLOINNGCF_042847175_03990 and CLOINNGCF_042847175_21690 and CLOINNGCF_042847175_21695)

70. Pyruvate kinase(2) (PYK2), EC 2.7.1.40
   H+ + Phosphoenolpyruvate + UDP -> Pyruvate + UTP  (cytosol)
   Genes: CLOINNGCF_042847175_06295

71. Pyruvate kinase(3) (PYK3), EC 2.7.1.40
   GDP + H+ + Phosphoenolpyruvate -> GTP + Pyruvate  (cytosol)
   Genes: CLOINNGCF_042847175_06295

72. Ribonucleoside-diphosphate reductase (ADP) (RNDR1), EC 1.17.4.1
   ADP + Reduced thioredoxin -> DADP + H2O + Oxidized thioredoxin  (cytosol)
   Genes: CLOINNGCF_042847175_03230 or CLOINNGCF_042847175_03965 or CLOINNGCF_042847175_05910 or CLOINNGCF_042847175_07730 or CLOINNGCF_042847175_12195 or CLOINNGCF_042847175_16350 or (CLOINNGCF_042847175_16340 and CLOINNGCF_042847175_16345)

73. Deoxyadenylate kinase (DADK), EC 2.7.4.11, 2.7.4.13, 2.7.4.3
   ATP + DAMP <-> ADP + DADP  (cytosol)
   Genes: CLOINNGCF_042847175_06155

74. Nucleoside-diphosphate kinase (ATP:dADP) (NDPK8), EC 2.7.4.6
   ATP + DADP <-> ADP + DATP  (cytosol)
   Genes: CLOINNGCF_042847175_13905

75. DATP amine hydrolysis (spontaneous) (DATPHs)
   DATP + H2O + H+ -> DITP(4-) + Ammonium  (cytosol)
   Genes: none (spontaneous)

76. Nucleoside-triphosphatase (dITP) (NTP11)
   DITP(4-) + H2O -> DIDP; 2'-deoxyinosine-5'-diphosphate(3-) + H+ + Phosphate  (cytosol)
   Genes: CLOINNGCF_042847175_13545

77. Nucleoside triphosphate pyrophosphorylase (ditp) (NTPP10), EC 3.6.1.-, 3.6.1.66
   DITP(4-) + H2O -> DIMP C10H12N4O7P + H+ + Diphosphate  (cytosol)
   Genes: CLOINNGCF_042847175_07260 or CLOINNGCF_042847175_13545

78. 5'-nucleotidase (dIMP) (NTD12)
   DIMP C10H12N4O7P + H2O -> Deoxyinosine + Phosphate  (cytosol)

79. Nucleoside triphosphate pyrophosphorylase (datp) (NTPP5), EC 3.6.1.19, 3.6.1.9
   DATP + H2O -> DAMP + H+ + Diphosphate  (cytosol)
   Genes: CLOINNGCF_042847175_09140

80. Ribonucleoside-diphosphate reductase (GDP) (RNDR2), EC 1.17.4.1
   GDP + Reduced thioredoxin -> DGDP + H2O + Oxidized thioredoxin  (cytosol)
   Genes: CLOINNGCF_042847175_03230 or CLOINNGCF_042847175_03965 or CLOINNGCF_042847175_05910 or CLOINNGCF_042847175_07730 or CLOINNGCF_042847175_12195 or CLOINNGCF_042847175_16350 or (CLOINNGCF_042847175_16340 and CLOINNGCF_042847175_16345)

81. Ribonucleoside-diphosphate reductase (UDP) (RNDR4), EC 1.17.4.1
   Reduced thioredoxin + UDP -> DUDP + H2O + Oxidized thioredoxin  (cytosol)
   Genes: CLOINNGCF_042847175_03230 or CLOINNGCF_042847175_03965 or CLOINNGCF_042847175_05910 or CLOINNGCF_042847175_07730 or CLOINNGCF_042847175_12195 or CLOINNGCF_042847175_16350 or (CLOINNGCF_042847175_16340 and CLOINNGCF_042847175_16345)

82. Ribonucleoside triphosphate reductase  ATP (RNTR1), EC 1.17.4.2
   ATP + Reduced thioredoxin -> DATP + H2O + Oxidized thioredoxin  (cytosol)
   Genes: CLOINNGCF_042847175_00170 or CLOINNGCF_042847175_07840 or CLOINNGCF_042847175_12195

83. Ribonucleoside triphosphate reductase  GTP (RNTR2), EC 1.17.4.2
   GTP + Reduced thioredoxin -> DGTP + H2O + Oxidized thioredoxin  (cytosol)
   Genes: CLOINNGCF_042847175_00170 or CLOINNGCF_042847175_07840 or CLOINNGCF_042847175_12195

84. Xanthosine hydrolase (XTSNH), EC 3.2.2.1
   H2O + Xanthosine -> D-Ribose + Xanthine  (cytosol)
   Genes: CLOINNGCF_042847175_01125

85. DTMP kinase (DTMPK), EC 2.7.4.12, 2.7.4.13, 2.7.4.9
   ATP + DTMP <-> ADP + DTDP  (cytosol)
   Genes: CLOINNGCF_042847175_00130

86. Nucleoside-diphosphate kinase (ATP:dTDP) (NDPK4), EC 2.7.4.6
   ATP + DTDP <-> ADP + DTTP  (cytosol)
   Genes: CLOINNGCF_042847175_13905

87. Nucleoside triphosphate pyrophosphorylase (dttp) (NTPP7), EC 3.6.1.19, 3.6.1.9
   DTTP + H2O -> DTMP + H+ + Diphosphate  (cytosol)
   Genes: CLOINNGCF_042847175_09140 or CLOINNGCF_042847175_14575

88. 5'-nucleotidase (dTMP) (NTD5), EC 3.1.3.35, 3.1.3.5, 3.1.3.89
   DTMP + H2O -> Phosphate + Thymidine  (cytosol)
   Genes: CLOINNGCF_042847175_04550

89. Thymidine kinase (ATP:thymidine) (TMDK1), EC 2.7.1.145, 2.7.1.21
   ATP + Thymidine -> ADP + DTMP + H+  (cytosol)
   Genes: CLOINNGCF_042847175_09265

Genes: CLOINNGCF_042847175_03325, CLOINNGCF_042847175_16005, CLOINNGCF_042847175_06155, CLOINNGCF_042847175_00070, CLOINNGCF_042847175_07225, CLOINNGCF_042847175_05370, CLOINNGCF_042847175_07575, CLOINNGCF_042847175_19695, CLOINNGCF_042847175_19920, CLOINNGCF_042847175_11545, CLOINNGCF_042847175_07330, CLOINNGCF_042847175_20105, CLOINNGCF_042847175_11675, CLOINNGCF_042847175_04530, CLOINNGCF_042847175_06525, CLOINNGCF_042847175_01000, CLOINNGCF_042847175_04665, CLOINNGCF_042847175_06760, CLOINNGCF_042847175_07130, CLOINNGCF_042847175_08235, CLOINNGCF_042847175_10685, CLOINNGCF_042847175_13170, CLOINNGCF_042847175_13175, CLOINNGCF_042847175_13445, CLOINNGCF_042847175_15445, CLOINNGCF_042847175_17385, CLOINNGCF_042847175_19570, CLOINNGCF_042847175_20365, CLOINNGCF_042847175_21615, CLOINNGCF_042847175_00130, CLOINNGCF_042847175_09265, CLOINNGCF_042847175_04390, CLOINNGCF_042847175_12100, CLOINNGCF_042847175_13185, CLOINNGCF_042847175_02410, CLOINNGCF_042847175_18020, CLOINNGCF_042847175_15645, CLOINNGCF_042847175_02215, CLOINNGCF_042847175_09765, CLOINNGCF_042847175_09770, CLOINNGCF_042847175_09775, CLOINNGCF_042847175_01125, CLOINNGCF_042847175_13905, CLOINNGCF_042847175_12630, CLOINNGCF_042847175_04550, CLOINNGCF_042847175_11855, CLOINNGCF_042847175_13545, CLOINNGCF_042847175_15775, CLOINNGCF_042847175_17120, CLOINNGCF_042847175_19830, CLOINNGCF_042847175_21695, CLOINNGCF_042847175_03990, CLOINNGCF_042847175_21690, CLOINNGCF_042847175_07260, CLOINNGCF_042847175_02640, CLOINNGCF_042847175_09140, CLOINNGCF_042847175_14575, CLOINNGCF_042847175_03985, CLOINNGCF_042847175_02630, CLOINNGCF_042847175_17380, CLOINNGCF_042847175_07670, CLOINNGCF_042847175_01310, CLOINNGCF_042847175_17580, CLOINNGCF_042847175_06295, CLOINNGCF_042847175_18780, CLOINNGCF_042847175_03230, CLOINNGCF_042847175_03965, CLOINNGCF_042847175_05910, CLOINNGCF_042847175_07730, CLOINNGCF_042847175_12195, CLOINNGCF_042847175_16350, CLOINNGCF_042847175_16340, CLOINNGCF_042847175_16345, CLOINNGCF_042847175_00170, CLOINNGCF_042847175_07840, CLOINNGCF_042847175_12310, CLOINNGCF_042847175_04630, CLOINNGCF_042847175_08765, CLOINNGCF_042847175_09890, CLOINNGCF_042847175_19090